adenosine ribonucleotides de novo biosynthesis in an organism or community that the file does not name
Subsystem of GCA_002925905.1 (dienerlab/2026_strain_course), a genome-scale metabolic model of an organism or community that the file does not name. It holds 5 reactions and 4 genes.

1. ATP:AMP phosphotransferase (rxn00097_c0), EC 2.7.4.3
   H+ + ATP + AMP <-> 2 ADP  (cytosol)
   Genes: PRDB01000010_1_153
   KEGG R00127; MetaNetX MNXR95450

2. IMP:L-aspartate ligase (GDP-forming) (rxn00838_c0), EC 6.3.4.4
   GTP + L-Aspartate + IMP -> Phosphate + 2 H+ + GDP + Adenylosuccinate  (cytosol)
   Genes: PRDB01000001_1_664
   KEGG R01135; MetaNetX MNXR95495

3. N6-(1,2-dicarboxyethyl)AMP AMP-lyase (fumarate-forming) (rxn00800_c0), EC 4.3.2.2
   Adenylosuccinate <-> AMP + Fumarate  (cytosol)
   Genes: PRDB01000002_1_482 or PRDB01000011_1_67
   KEGG R01083; MetaNetX MNXR95493

4. 1-(5'-Phosphoribosyl)-5-amino-4-(N-succinocarboxamide)-imidazole AMP-lyase (rxn03136_c0), EC 4.3.2.2
   SAICAR <-> H+ + Fumarate + AICAR  (cytosol)
   Genes: PRDB01000002_1_482 or PRDB01000011_1_67
   MetaNetX MNXR95494

5. ATP:dAMP phosphotransferase (rxn01127_c0), EC 2.7.4.3
   H+ + ATP + dAMP <-> ADP + dADP  (cytosol)
   Genes: PRDB01000010_1_153
   KEGG R01547; MetaNetX MNXR96117